phenylethylamine degradation I in an organism or community that the file does not name
Subsystem of Oscillatoria-nigro-viridis (paromita98/RECONSTRUCTION-OF-GENOME-SCALE-METABOLIC-MODEL), a genome-scale metabolic model of an organism or community that the file does not name. It holds 19 reactions and 3 genes.

1. Tryptamine:oxygen oxidoreductase(deaminating)(flavin-containing), EC 1.4.3.4, 1.4.3.9
   H2O + O2 + Tryptamine => NH3 + H2O2 + Indoleacetaldehyde  (cytosol)

2. Tyramine:oxygen oxidoreductase(deaminating)(flavin-containing), EC 1.4.3.4, 1.4.3.9
   H2O + O2 + Tyramine => NH3 + H2O2 + 4-Hydroxyphenylacetaldehyde  (cytosol)

3. Aminoacetone:oxygen oxidoreductase(deaminating)(flavin-containing), EC 1.4.3.4, 1.4.3.9
   H2O + O2 + Aminoacetone => NH3 + H2O2 + 2-Oxopropanal  (cytosol)

4. 4-[(1R)-2-Amino-1-hydroxyethyl]-1,2-benzenediol:oxygen oxidoreductase(deaminating)(flavin-containing), EC 1.4.3.4, 1.4.3.9
   H2O + O2 + Arterenol => NH3 + H2O2 + 3,4-Dihydroxymandelaldehyde  (cytosol)

5. Phenethylamine:oxygen oxidoreductase (deaminating), EC 1.4.3.4, 1.4.3.9
   H2O + O2 + Phenethylamine => NH3 + H2O2 + alpha-Tolualdehyde  (cytosol)

6. Phenylacetaldehyde:NAD+ oxidoreductase, EC 1.2.1.5
   H2O + NAD + alpha-Tolualdehyde <=> H+ + NADH + PACT  (cytosol)
   Genes: NC_019729_1_153372_151996 or NC_019729_1_3263747_3262245 or NC_019729_1_976207_977715

7. 5-Hydroxytryptamine:oxygen oxidoreductase(deaminating)(flavin-containing), EC 1.4.3.4, 1.4.3.9
   H2O + O2 + Serotonin => NH3 + H2O2 + 5-Hydroxyindoleacetaldehyde  (cytosol)

8. 4-[(1R)-1-Hydroxy-2-(methylamino)ethyl]-1,2-benzenediol:oxygen oxidoreductase(deaminating)(flavin-containing), EC 1.4.3.4, 1.4.3.9
   H2O + O2 + L-Adrenaline => H2O2 + 3,4-Dihydroxymandelaldehyde + Methanamine  (cytosol)

9. N-Acetylputrescine:oxygen oxidoreductase(deaminating)(flavin-containing), EC 1.4.3.4, 1.4.3.9
   H2O + O2 + N-Acetylputrescine => NH3 + H2O2 + N4-Acetylaminobutanal  (cytosol)

10. 4-(2-Aminoethyl)-1,2-benzenediol:oxygen oxidoreductase(deaminating)(flavin-containing), EC 1.4.3.4, 1.4.3.9
   H2O + O2 + Dopamine => NH3 + H2O2 + Protocatechuatealdehyde  (cytosol)

11. N-Methylhistamine:oxygen oxidoreductase (deaminating) (copper-containing), EC 1.4.3.4, 1.4.3.9
   H2O + O2 + 3-Methylhistamine => NH3 + H2O2 + Methylimidazoleacetaldehyde  (cytosol)

12. 3-Methoxytyramine:oxygen oxidoreductase (deaminating) (copper-containing), EC 1.4.3.4, 1.4.3.9
   H2O + O2 + 3-Methoxytyramine => NH3 + H2O2 + 3-Methoxy-4-hydroxyphenylacetaldehyde  (cytosol)

13. L-Normetanephrine:oxygen oxidoreductase (deaminating) (copper-containing), EC 1.4.3.4, 1.4.3.9
   H2O + O2 + L-Normetanephrine => NH3 + H2O2 + 3-Methoxy-4-hydroxyphenylglycolaldehyde  (cytosol)

14. L-Metanephrine:oxygen oxidoreductase (deaminating) (flavin-containing), EC 1.4.3.4, 1.4.3.9
   H2O + O2 + L-Metanephrine => H2O2 + Methanamine + 3-Methoxy-4-hydroxyphenylglycolaldehyde  (cytosol)

15. 3-Hydroxykynurenamine:oxygen oxidoreductase(deaminating)(flavin-containing), EC 1.4.3.4, 1.4.3.9
   O2 + 3-Hydroxykynurenamine => NH3 + H2O2 + Quinoline-4,8-diol  (cytosol)

16. 5-Hydroxykynurenamine:oxygen oxidoreductase(deaminating)(flavin-containing), EC 1.4.3.4, 1.4.3.9
   O2 + 5-Hydroxykynurenamine => NH3 + H2O2 + Quinoline-4,6-diol  (cytosol)

17. didemethylcitalopram:oxygen oxidoreductase(deaminating)(flavin-containing), EC 1.4.3.4, 1.4.3.9
   H2O + O2 + Didemethylcitalopram => NH3 + H2O2 + Citalopram aldehyde  (cytosol)

18. Citalopram:oxygen oxidoreductase(deaminating)(flavin-containing), EC 1.4.3.4, 1.4.3.9
   H2O + O2 + Citalopram => H2O2 + Citalopram aldehyde + (CH3)2NH  (cytosol)

19. Demethylcitalopram:oxygen oxidoreductase(deaminating)(flavin-containing), EC 1.4.3.4, 1.4.3.9
   H2O + O2 + Demethylcitalopram => H2O2 + Methanamine + Citalopram aldehyde  (cytosol)